One subsystem of Methanosaeta_concilii (thepanlab/ProStoichiometric), a genome-scale metabolic model of Methanothrix soehngenii: 3 reactions and 2 genes.
The model file names no subsystems; reactions are grouped by the subsystem or pathway that their identifiers have in BiGG, VMH, KEGG or MetaCyc, so a group may be only a fragment of its pathway.

reaction | equation | compartment | EC | gene rule | PMID
Potassium transport out via proton antiport | H+ [extracellular space] + Potassium [cytosol] -> H+ [cytosol] + Potassium [extracellular space] | several | - | CP002565_1_1381 | -
Cation Diffusion Facilitator (Cdf) Tcdb:2.A.4.2.3 | Zinc [extracellular space] -> Zinc [cytosol] | several | - | CP002565_1_617 | -
Boundary reactions, cytosol, both ways: Nitrite.

Genes: CP002565_1_1381, CP002565_1_617

Subsystem: Channel-type facilitator